Bacteroides sp. 4_3_47FAA (cgj-tang/MAMBO_MCMC_run): Fatty acid activation
Organism: Bacteroides sp.
4 reactions and 6 genes.
The model file names no subsystems; reactions are grouped by the subsystem or pathway that their identifiers have in BiGG, VMH, KEGG or MetaCyc, so a group may be only a fragment of its pathway.

1. fatty-acid--CoA ligase (hexadecanoate), EC 6.2.1.3
   ATP + Coenzyme A + Hexadecanoate (n-C16:0) ⇌ AMP + Palmitoyl-CoA (n-C16:0CoA) + Diphosphate  (cytosol)
   Genes: 0000000.0.peg.1030 [g265] or 0000000.0.peg.1101 [g266] or (0000000.0.peg.2213 [g267] and 0000000.0.peg.3041 [g268] and 0000000.0.peg.704 [g269]) or 0000000.0.peg.3911 [g270]

2. fatty-acid--CoA ligase (hexadecenoate), EC 3.1.2.14
   ATP + Coenzyme A + Hexadecenoate (n-C16:1) ⇌ AMP + Hexadecenoyl-CoA (n-C16:1CoA) + Diphosphate  (cytosol)
   Genes: 0000000.0.peg.1030 [g265] or 0000000.0.peg.1101 [g266] or (0000000.0.peg.2213 [g267] and 0000000.0.peg.3041 [g268] and 0000000.0.peg.704 [g269]) or 0000000.0.peg.3911 [g270]

3. fatty-acid--CoA ligase (octadecanoate), EC 6.2.1.3
   ATP + Coenzyme A + octadecanoate (n-C18:0) ⇌ AMP + Diphosphate + Stearoyl-CoA (n-C18:0CoA)  (cytosol)
   Genes: 0000000.0.peg.1030 [g265] or 0000000.0.peg.1101 [g266] or (0000000.0.peg.2213 [g267] and 0000000.0.peg.3041 [g268] and 0000000.0.peg.704 [g269]) or 0000000.0.peg.3911 [g270]

4. fatty-acid--CoA ligase (octadecenoate), EC 6.2.1.3
   ATP + Coenzyme A + octadecenoate (n-C18:1) ⇌ AMP + Octadecenoyl-CoA (n-C18:1CoA) + Diphosphate  (cytosol)
   Genes: 0000000.0.peg.1030 [g265] or 0000000.0.peg.1101 [g266] or (0000000.0.peg.2213 [g267] and 0000000.0.peg.3041 [g268] and 0000000.0.peg.704 [g269]) or 0000000.0.peg.3911 [g270]